# Sulfur cycle - Oenanthe melanoleuca (Eastern black-eared wheatear)
KEGG pathway oma01320
Organism: Oenanthe melanoleuca (Eastern black-eared wheatear) (Eukaryotes > Animals > Birds > Passeriformes)
Genes are placed on KEGG's reference pathway by orthology. The organism may not use every step.
Class: Pathway map

Sulfur is one of the six most common chemical elements CHNOPS that constitute living organisms. This map shows a biogeochemical cycle of sulfur compounds and how different microorganisms are responsible for chemical transformations under different environments including atmospheric, hydrospheric and lithospheric environments. Details of chemical reactions and responsible enzymes are shown in map00920 for Sulfur metabolism. Here chemical transformations are represented by KEGG modules, including sulfur reduction from elemental sulfur to hydrogen sulfide by sulfur-reducing bacteria and archaea, sulfide oxidation from hydrogen sulfide to elemental sulfur by sulfur-oxidizing phototrophs, sulfur oxidataion from thiosulfate to sulfate by sulfur-oxidizing chemotrophs, dissimilatory sulfate reduction by sulfate-reducing bacteria and archaea, and assimilatory sulfate reduction by both prokaryotes and eukaryotes excluding animals.

Reactions
  Sulfate => Adenylyl sulfate. ATP + Sulfate <=> Diphosphate + Adenylyl sulfate (R00529, EC 2.7.7.4). Catalysed by 3'-phosphoadenosine 5'-phosphosulfate synthase: PAPSS1 (130252280), PAPSS2 (130255139).
  Adenylyl sulfate => 3'-Phosphoadenylyl sulfate. ATP + Adenylyl sulfate <=> ADP + 3'-Phosphoadenylyl sulfate (R00509, EC 2.7.1.25). Catalysed by 3'-phosphoadenosine 5'-phosphosulfate synthase: PAPSS1, PAPSS2.
